One subsystem of AGORA2 Butyricimonas sp Marseille P2440, a genome-scale metabolic model of Butyricimonas sp Marseille P2440, version 2.01: 43 reactions and 29 genes.

reaction | equation | compartment | EC | gene rule | PMID
Adenylate Kinase | AMP + ATP ⇌ 2 ADP | cytosol | 2.7.4.3 | BN8899_RS17285 | -
adenylate kinase (dTTP) | AMP + dTTP ⇌ ADP + dTDP | cytosol | - | - | -
AMP nucleosidase | AMP + H2O → Adenine + alpha-D-Ribose 5-phosphate | cytosol | 3.2.2.4 | BN8899_RS02855 | -
adenine deaminase | Adenine + H2O + H+ → Hypoxanthine + Ammonium | cytosol | 3.5.4.2 | BN8899_RS08970 | -
Purine-Nucleoside Phosphorylase (Adenosine) | Adenosine + phosphate ⇌ Adenine + alpha-D-Ribose 1-phosphate | cytosol | 2.4.2.1 | BN8899_RS05260 or BN8899_RS04845 | -
Purine-Nucleoside Phosphorylase (Xanthosine) | phosphate + xanthosine ⇌ alpha-D-Ribose 1-phosphate + Xanthine | cytosol | 2.4.2.-, 2.4.2.1 | BN8899_RS04845 or BN8899_RS05260 | -
3, 5-Bisphosphate Nucleotidase | H2O + adenosine 3,5-bismonophosphate(4-) → AMP + phosphate | cytosol | 3.1.3.7, 3.1.3.97 | - | -
CTP Synthase (NH3) | ATP + Ammonium + UTP → ADP + CTP + 2 H+ + phosphate | cytosol | 6.3.4.2 | BN8899_RS11800 | -
Nucleoside triphosphate pyrophosphorylase (ctp) | CTP + H2O → CMP + H+ + Diphosphate | cytosol | 3.6.1.65, 3.6.1.8, 3.6.1.9 | BN8899_RS20260 | -
ribonucleoside-triphosphate reductase (CTP) | CTP + Reduced thioredoxin → dCTP + H2O + Oxidized thioredoxin | cytosol | 1.17.4.2 | BN8899_RS06860 | -
Cytidylate Kinase (CMP) | ATP + CMP ⇌ ADP + CDP | cytosol | 2.7.4.14, 2.7.4.25 | BN8899_RS10850 or BN8899_RS18425 | -
Cytidylate Kinase (dCMP) | ATP + dCMP ⇌ ADP + dCDP | cytosol | 2.7.4.13, 2.7.4.14, 2.7.4.25 | BN8899_RS10850 or BN8899_RS18425 | -
Deoxyuridine Phosphorylase | Deoxyuridine + phosphate ⇌ 2-Deoxy-D-ribose 1-phosphate + uracil | cytosol | 2.4.2.1, 2.4.2.2, 2.4.2.3, 2.4.2.4 | BN8899_RS04845 or BN8899_RS05260 | -
5-Nucleotidase (dAMP) | dAMP(2-) + H2O → 2-deoxyadenosine + phosphate | cytosol | 3.1.3.5, 3.1.3.89 | BN8899_RS03825 | -
5-Nucleotidase (AMP) | AMP + H2O → Adenosine + phosphate | cytosol | 3.1.3.5 | BN8899_RS03825 | -
nucleoside-triphosphatase (GTP) | GTP + H2O → GDP + H+ + phosphate | cytosol | 3.6.1.15, 3.6.1.5, 3.6.5.1 | BN8899_RS08010 or BN8899_RS14605 | -
Nucleoside Triphosphate Pyrophosphorylase (dITP) | dITP(4-) + H2O → 2-deoxyinosine 5-phosphate(2-) + H+ + Diphosphate | cytosol | 3.6.1.-, 3.6.1.66 | BN8899_RS08015 | -
Nucleoside Triphosphate Pyrophosphorylase (XTP) | H2O + XTP → H+ + Diphosphate + Xanthosine 5-phosphate | cytosol | 3.6.1.19 | BN8899_RS08015 | -
GMP Synthase | ATP + L-glutamine + H2O + Xanthosine 5-phosphate → AMP + L-glutamate + GMP + 2 H+ + Diphosphate | cytosol | 6.3.5.2 | BN8899_RS17170 or BN8899_RS17170 | -
Guanylate Kinase (GMP:ATP) | ATP + GMP ⇌ ADP + GDP | cytosol | 2.7.4.8 | BN8899_RS08155 | -
guanylate kinase (GMPdATP) | dATP + GMP ⇌ dADP + GDP | cytosol | 2.7.4.8 | BN8899_RS08155 | -
ATP:AMP Phosphotransferase Ec:2.7.4.11 | ATP + dAMP(2-) ⇌ ADP + dADP | cytosol | 2.7.4.11 | BN8899_RS17285 | -
5-Nucleotidase (GMP) | GMP + H2O → Guanosine + phosphate | cytosol | 3.1.3.5 | BN8899_RS03825 | -
5-Nucleotidase (XMP) | H2O + Xanthosine 5-phosphate → phosphate + xanthosine | cytosol | 3.1.3.5 | BN8899_RS03825 | -
Nucleoside triphosphate pyrophosphorylase (atp) | ATP + H2O → AMP + H+ + Diphosphate | cytosol | 3.6.1.8, 3.6.1.9 | BN8899_RS20260 | -
Nucleoside triphosphate pyrophosphorylase (dttp) | dTTP + H2O → dTMP + H+ + Diphosphate | cytosol | 3.6.1.19 | BN8899_RS20260 | -
DTMP Kinase | ATP + dTMP → ADP + dTDP | cytosol | 2.7.4.12, 2.7.4.13, 2.7.4.9 | - | -
Nucleoside triphosphate pyrophosphorylase (utp) | H2O + UTP → H+ + Diphosphate + UMP | cytosol | 3.6.1.8, 3.6.1.9 | BN8899_RS20260 | -
UMP Kinase | ATP + UMP ⇌ ADP + UDP | cytosol | 2.7.4.14, 2.7.4.22, 2.7.4.4 | BN8899_RS08710 | -
Nucleoside Triphosphate Pyrophosphorylase (ITP) | H2O + ITP(3-) → H+ + IMP + Diphosphate | cytosol | 3.6.1.-, 3.6.1.8, 3.6.1.9 | BN8899_RS08015 | -
Adenylosuccinate Synthase | L-aspartate + GTP + IMP → N6-(1,2-Dicarboxyethyl)-AMP + GDP + 2 H+ + phosphate | cytosol | 6.3.4.4 | BN8899_RS02310 | -
IMP Dehydrogenase | H2O + IMP + NAD+ → H+ + NADH + Xanthosine 5-phosphate | cytosol | 1.1.1.205 | BN8899_RS14400 | -
guanosine-3,5-bis(diphosphate) 3-diphosphatase | H2O + Guanosine 3,5-bis(diphosphate) → GDP + Diphosphate | cytosol | 3.1.7.2 | BN8899_RS02320 | -
Ribonucleoside-Diphosphate Reductase (GDP) | GDP + Reduced thioredoxin → dGDP + H2O + Oxidized thioredoxin | cytosol | 1.17.4.1 | BN8899_RS06930 or BN8899_RS04570 or BN8899_RS09600 or BN8899_RS01045 or BN8899_RS09205 or BN8899_RS18075 or BN8899_RS05485 | -
Deoxyguanylate Kinase (dGMP:ATP) | ATP + dGMP ⇌ ADP + dGDP | cytosol | 2.7.4.12, 2.7.4.13, 2.7.4.8 | BN8899_RS08155 | -
ribonucleoside-triphosphate reductase (ATP) | ATP + Reduced thioredoxin → dATP + H2O + Oxidized thioredoxin | cytosol | 1.17.4.2 | BN8899_RS06860 | -
ribonucleoside-triphosphate reductase (GTP) | GTP + Reduced thioredoxin → dGTP + H2O + Oxidized thioredoxin | cytosol | 1.17.4.2 | BN8899_RS06860 | -
Nucleoside triphosphate pyrophosphorylase (dgtp) | dGTP + H2O → dGMP + H+ + Diphosphate | cytosol | 3.6.1.-, 3.6.1.19, 3.6.1.9 | BN8899_RS20260 | -
5-Nucleotidase (dGMP) | dGMP + H2O → Deoxyguanosine + phosphate | cytosol | 3.1.3.5, 3.1.3.89 | BN8899_RS03825 | -
Nucleoside triphosphate tripolyhydrolase | dGTP + H2O → Deoxyguanosine + triphosphate(5-) | cytosol | 3.1.5.1 | BN8899_RS00105 | -
adenylate kinase (Inorganic triphosphate) | AMP + triphosphate(5-) ⇌ ADP + Diphosphate | cytosol | 2.7.4.3 | BN8899_RS17285 | -
ribonucleoside-triphosphate reductase (UTP) | Reduced thioredoxin + UTP → dUTP + H2O + Oxidized thioredoxin | cytosol | 1.17.4.2 | BN8899_RS06860 | -
Thymidylate Synthase | dUMP + 5,10-Methylenetetrahydrofolate → 7,8-Dihydrofolate + dTMP | cytosol | 2.1.1.45 | BN8899_RS03010 | -

Subsystem: Nucleotide interconversion